Drug metabolism - other enzymes in Gardnerella vaginalis
Subsystem of 2702.165 (emmamglass/bacterialvaginosis_interactions), a genome-scale metabolic model of Gardnerella vaginalis. It holds 6 reactions and 5 genes.
The model file names no subsystems; reactions are grouped by the subsystem or pathway that their identifiers have in BiGG, VMH, KEGG or MetaCyc, so a group may be only a fragment of its pathway.
Identifiers like atm:ANT_25940 are KEGG genes, often of other species, which seem to stand in for this genome's matching genes.

1. 5-fluorouridine:phosphate alpha-D-ribosyltransferase (rxn11757_c), EC 2.4.2.3
   5-FU + Ribose 1-phosphate → 5-Fluorouridine + Phosphate  (cytosol)
   Genes: atm:ANT_25940

2. 6-Methylthiopurine 5'-Monophosphate Ribonucleotide:Diphosphate Phospho-D-Ribosyltransferase (rxn11766_c), EC 2.4.2.8
   6-Methylmercaptopurine + PRPP ⇌ 6-Methylthioinosine-5'-monophosphate + PPi + H+  (cytosol)
   Genes: gvg:HMPREF0421_20441

3. 6-Thioinosine 5'-Monophosphate:Diphosphate Phospho-D-Ribosyltransferase (rxn11765_c), EC 2.4.2.8
   Mercaptopurine + PRPP ⇌ 6-Thioinosine 5'-monophosphate + PPi + H+  (cytosol)
   Genes: gvg:HMPREF0421_20441

4. 6-thioinosine 5'-monophosphate:NAD+ oxidoreductase (rxn11768_c), EC 1.1.1.205
   6-Thioinosine 5'-monophosphate + H2O + NAD ⇌ 6-Thioxanthine 5'-monophosphate + NADH + H+  (cytosol)
   Genes: gvh:HMPREF9231_0768 or gvg:HMPREF0421_20943

5. 6-Thioxanthine 5'-Monophosphate:L-Glutamine Amido-Ligase (Amp-Forming) (rxn11772_c), EC 6.3.5.2
   6-Thioxanthine 5'-monophosphate + H2O + ATP + L-Glutamine ⇌ 6-Thioguanosine monophosphate + PPi + AMP + L-Glutamate + 3 H+  (cytosol)
   Genes: gvh:HMPREF9231_0973

6. 6-Thioguanosine Monophosphate:Diphosphate Phospho-D-Ribosyltransferase (rxn11773_c), EC 2.4.2.8
   Thioguanine + PRPP ⇌ PPi + H+ + 6-Thioguanosine monophosphate  (cytosol)
   Genes: gvg:HMPREF0421_20441

Genes: gvh:HMPREF9231_0973, gvh:HMPREF9231_0768, gvg:HMPREF0421_20943, atm:ANT_25940, gvg:HMPREF0421_20441